One subsystem of Gut microbiome atlas model msp_0637, a genome-scale metabolic model of Alistipes sp. Marseille-P2431 (metagenomic species pangenome msp_0637): 4 reactions.
The model file names no subsystems; reactions are grouped by the subsystem or pathway that their identifiers have in BiGG, VMH, KEGG or MetaCyc, so a group may be only a fragment of its pathway.

- H+ + H2CO3 <=> H2O + CO2 in the cytosol. Carbonic acid hydro-lyase (EC 4.2.1.1), no gene assigned.
- ADP + Carbamoylphosphate => ATP + H+ + Carbamate in the cytosol. ATP:carbamate phosphotransferase (EC 2.7.2.2), no gene assigned.
- 2 H+ + Nitrate + 2 Reducedferredoxin => H2O + Nitrite + 2 Oxidizedferredoxin in the cytosol. Nitrite:ferredoxin oxidoreductase (EC 1.7.7.2), no gene assigned.
- H2O + 3 NAD + NH4OH => 3 NADH + 3 H+ + Nitrite in the cytosol. ammonium-hydroxide:NADP+ oxidoreductase (EC 1.7.1.4), no gene assigned.

Subsystem: Nitrogen metabolism